One subsystem of AGORA2 Helicobacter pylori R046Wa, a genome-scale metabolic model of Helicobacter pylori R046Wa, version 2.01: 11 reactions and 20 genes.
Reactions are grouped by the subsystem they have in other AGORA2 strains.

reaction | equation | compartment | EC | gene rule | PMID
Amide hydrolase | Amide + H2O ⇌ R total + Ammonium | cytoplasm | - | OUO_RS05855 | -
cyclic 2,3-diphosphoglycerate synthase | 2,3-bisphosphonato-D-glycerate(5-) + ATP + H+ ⇌ ADP + Cyclic 2,3-bisphospho-D-glycerate + phosphate | cytoplasm | - | OUO_RS06405 | -
D-Glyceraldehyde 3-phosphate phosphatase | L-arginine + Glyceraldehyde 3-phosphate ⇌ H+ + L-N2-(2-Carboxyethyl)arginine + phosphate | cytoplasm | - | WP_000346509.1 or OUO_RS05350 | -
Carboxylic Acid Dissociation | CO2 + H2O ⇌ H+ + Bicarbonate | cytoplasm | 4.2.1.1 | OUO_RS09695 or OUO_RS07570 or WP_001915708.1 or WP_000642997.1 or WP_000650214.1 | -
S-Adenosyl-L-Methionine:tRNA Guanine N7-Methyltransferase; | tRNA-Containing-N7-Methylguanine + S-Adenosyl-L-homocysteine + H+ ⇌ tRNA-Guanine + S-Adenosyl-L-methionine | cytoplasm | 2.1.1.33 | WP_001915694.1 or WP_001106947.1 or WP_001046269.1 or WP_000862783.1 | -
Aminoacyl-tRNA Aminoacylhydrolase | N-Substituted-Aminoacyl-tRNA + H2O → N-Substituted-Amino-Acid + tRNA | cytoplasm | 3.1.1.29 | OUO_RS06170 | -
alcohol:NAD+ oxidoreductase | 2-Hydroxymethylnaphthalene + NAD+ ⇌ 2-Naphthaldehyde + H+ + NADH | cytoplasm | - | OUO_RS03470 | -
alcohol:NAD+ oxidoreductase | 1-Hydroxymethylnaphthalene + NAD+ ⇌ 1-Naphthaldehyde + H+ + NADH | cytoplasm | - | OUO_RS03470 | -
primary_alcohol:NAD+ oxidoreductase | Primary alcohol + NAD+ ⇌ Aldehyde + H+ + NADH | cytoplasm | - | OUO_RS03470 | -
Peroxidase (Multiple Substrates) | Hydrogen peroxide + methanol → formaldehyde + 2 H2O | cytoplasm | 1.11.1.21, 1.11.1.6, 1.11.1.7 | OUO_RS04450 or OUO_RS06240 or WP_000719624.1 or WP_000247341.1 or WP_000961633.1 | -
Secondary_alcohol:NAD+ oxidoreductase | Secondary alcohol + NAD+ ⇌ H+ + Ketone + NADH | cytoplasm | - | OUO_RS03470 | -

Genes: OUO_RS05855, OUO_RS06405, WP_000346509.1, OUO_RS05350, OUO_RS09695, OUO_RS07570, WP_001915708.1, WP_000642997.1, WP_000650214.1, WP_001915694.1, WP_001106947.1, WP_001046269.1, WP_000862783.1, OUO_RS06170, OUO_RS03470, OUO_RS04450, OUO_RS06240, WP_000719624.1, WP_000247341.1, WP_000961633.1

Subsystem: Miscellaneous